A KEGG organism pathway
Organism: Enterococcus faecium DO (Prokaryotes > Bacteria > Bacilli > Enterococcus)
The steps and any description are KEGG's general ones. This genome's genes are matched to them by orthology.

## Reaction sequence 1
Step 1: beta-D-Glucose 6-phosphate => D-Glucono-1,5-lactone 6-phosphate. beta-D-Glucose 6-phosphate + NADP+ <=> D-Glucono-1,5-lactone 6-phosphate + NADPH + H+ (R02736, EC 1.1.1.363, 1.1.1.49). Catalysed by glucose-6-phosphate 1-dehydrogenase: zwf (HMPREF0351_10803). Alternatively: beta-D-Glucose 6-phosphate + NAD+ <=> D-Glucono-1,5-lactone 6-phosphate + NADH + H+ (R10907, EC 1.1.1.363). Catalysed by glucose-6-phosphate 1-dehydrogenase: zwf.
Step 2: D-Glucono-1,5-lactone 6-phosphate => 6-Phospho-D-gluconate. D-Glucono-1,5-lactone 6-phosphate + H2O <=> 6-Phospho-D-gluconate (R02035, EC 3.1.1.31). Catalysed by 6-phosphogluconolactonase: HMPREF0351_12327.
Step 3: 6-Phospho-D-gluconate => D-Ribulose 5-phosphate. 6-Phospho-D-gluconate + NADP+ <=> D-Ribulose 5-phosphate + CO2 + NADPH + H+ (R01528, EC 1.1.1.44). Catalysed by 6-phosphogluconate dehydrogenase: gnd (HMPREF0351_11006), gnd2 (HMPREF0351_11513). Alternatively: 6-Phospho-D-gluconate + NAD+ <=> D-Ribulose 5-phosphate + CO2 + NADH + H+ (R10221, EC 1.1.1.343). Catalysed by 6-phosphogluconate dehydrogenase: gnd, gnd2.

## Reaction sequence 2 (genes listed for only part of it)
Step 1: beta-D-Glucose 6-phosphate => D-Glucono-1,5-lactone 6-phosphate. Reaction R02736 (zwf), as in step 1 of reaction sequence 1. Alternatively: Reaction R10907 (zwf), as in step 1 of reaction sequence 1.
Step 2: D-Glucono-1,5-lactone 6-phosphate => 6-Phospho-D-gluconate. Reaction R02035 (HMPREF0351_12327), as in step 2 of reaction sequence 1.
Step 3: 6-Phospho-D-gluconate => D-Ribulose 5-phosphate. Reaction R01528 (gnd, gnd2), as in step 3 of reaction sequence 1. Alternatively: Reaction R10221 (gnd, gnd2), as in step 3 of reaction sequence 1.
Step 4: D-Ribulose 5-phosphate <=> D-Xylulose 5-phosphate (R01529, EC 5.1.3.1). Catalysed by ribulose-phosphate 3-epimerase: rpe (HMPREF0351_12563).
Step 5: From the product of step 3: D-Ribulose 5-phosphate <=> D-Ribose 5-phosphate. D-Ribose 5-phosphate <=> D-Ribulose 5-phosphate (R01056, EC 5.3.1.6). Catalysed by ribose 5-phosphate isomerase A: rpiA (HMPREF0351_10051).
Step 6: D-Ribose 5-phosphate + D-Xylulose 5-phosphate <=> Sedoheptulose 7-phosphate + D-Glyceraldehyde 3-phosphate. Sedoheptulose 7-phosphate + D-Glyceraldehyde 3-phosphate <=> D-Ribose 5-phosphate + D-Xylulose 5-phosphate (R01641, EC 2.2.1.1). Catalysed by transketolase: tktA (HMPREF0351_11311).
Step 7: Sedoheptulose 7-phosphate + D-Glyceraldehyde 3-phosphate <=> D-Erythrose 4-phosphate + D-Fructose 6-phosphate. Reaction R08575. No gene is listed for this step.
Step 8: D-Erythrose 4-phosphate + D-Xylulose 5-phosphate <=> D-Fructose 6-phosphate + D-Glyceraldehyde 3-phosphate. D-Fructose 6-phosphate + D-Glyceraldehyde 3-phosphate <=> D-Erythrose 4-phosphate + D-Xylulose 5-phosphate (R01067, EC 2.2.1.1). Catalysed by transketolase: tktA.
Step 9: D-Fructose 6-phosphate <=> alpha-D-Glucose 6-phosphate. alpha-D-Glucose 6-phosphate <=> D-Fructose 6-phosphate (R13199, EC 5.3.1.9). Catalysed by glucose-6-phosphate isomerase: pgi (HMPREF0351_11738).
Step 10: alpha-D-Glucose 6-phosphate <=> beta-D-Glucose 6-phosphate (R02739, EC 5.3.1.9). Catalysed by glucose-6-phosphate isomerase: pgi.

## Reaction sequence 3 (genes listed for only part of it)
Step 1: D-Ribulose 5-phosphate + Formaldehyde <=> D-arabino-Hex-3-ulose 6-phosphate. Reaction R05338. No gene is listed for this step.
Step 2: D-arabino-Hex-3-ulose 6-phosphate <=> D-Fructose 6-phosphate. Reaction R05339. No gene is listed for this step.
Step 3: D-Fructose 6-phosphate => D-Fructose 1,6-bisphosphate. ATP + D-Fructose 6-phosphate <=> ADP + D-Fructose 1,6-bisphosphate (R00756, EC 2.7.1.11). Catalysed by 6-phosphofructokinase 1: pfkA (HMPREF0351_11001).
Step 4: D-Fructose 1,6-bisphosphate <=> D-Glyceraldehyde 3-phosphate. D-Fructose 1,6-bisphosphate <=> Glycerone phosphate + D-Glyceraldehyde 3-phosphate (R01068, EC 4.1.2.13). Catalysed by fructose-bisphosphate aldolase, class II: fba (HMPREF0351_10367), fba2 (HMPREF0351_10721), fba3 (HMPREF0351_10727).

## Further reactions
* 2-Dehydro-3-deoxy-6-phospho-D-gluconate <=> D-Glyceraldehyde 3-phosphate + Pyruvate (R05605, EC 4.1.2.14). Catalysed by 2-dehydro-3-deoxyphosphogluconate aldolase / (4S)-4-hydroxy-2-oxoglutarate aldolase: kdgA (HMPREF0351_10218).
* D-Ribose 5-phosphate <=> 5-Phospho-alpha-D-ribose 1-diphosphate. ATP + D-Ribose 5-phosphate <=> AMP + 5-Phospho-alpha-D-ribose 1-diphosphate (R01049, EC 2.7.6.1). Catalysed by ribose-phosphate pyrophosphokinase: prsA4 (HMPREF0351_12579), prsA (HMPREF0351_10551).
* 2-Dehydro-3-deoxy-D-gluconate => 2-Dehydro-3-deoxy-6-phospho-D-gluconate. ATP + 2-Dehydro-3-deoxy-D-gluconate <=> ADP + 2-Dehydro-3-deoxy-6-phospho-D-gluconate (R01541, EC 2.7.1.45). Catalysed by 2-dehydro-3-deoxygluconokinase: kdgK (HMPREF0351_10219).
* D-Xylulose 5-phosphate => D-Glyceraldehyde 3-phosphate. D-Xylulose 5-phosphate + Orthophosphate <=> Acetyl phosphate + D-Glyceraldehyde 3-phosphate + H2O (R01621, EC 4.1.2.9). Catalysed by xylulose-5-phosphate/fructose-6-phosphate phosphoketolase: xfpA (HMPREF0351_11669), HMPREF0351_11668.
* D-Fructose 1,6-bisphosphate => D-Fructose 6-phosphate. D-Fructose 1,6-bisphosphate + H2O <=> D-Fructose 6-phosphate + Orthophosphate (R00762, EC 3.1.3.11). Catalysed by fructose-1,6-bisphosphatase III: fbp (HMPREF0351_12098).
* alpha-D-Glucose 6-phosphate <=> beta-D-Fructose 6-phosphate (R02740, EC 5.3.1.9). Catalysed by glucose-6-phosphate isomerase: pgi.
* D-Gluconic acid => 6-Phospho-D-gluconate. ATP + D-Gluconic acid <=> ADP + 6-Phospho-D-gluconate (R01737, EC 2.7.1.12). Catalysed by gluconokinase: gntK (HMPREF0351_12651).
* D-Ribose <=> D-Ribose 5-phosphate. ATP + D-Ribose <=> ADP + D-Ribose 5-phosphate (R01051, EC 2.7.1.15). Catalysed by ribokinase: rbsK (HMPREF0351_10452).
* alpha-D-Ribose 1-phosphate <=> D-Ribose 5-phosphate (R01057, EC 5.4.2.2, 5.4.2.7). Catalysed by phosphoglucomutase: pgm2 (HMPREF0351_11988), pgm (HMPREF0351_11939); phosphopentomutase: deoB (HMPREF0351_10045).
* beta-D-Glucose <=> D-Glucono-1,5-lactone. beta-D-Glucose + NAD+ <=> D-Glucono-1,5-lactone + NADH + H+ (R01520, EC 1.1.1.47). Catalysed by glucose 1-dehydrogenase: gdh (HMPREF0351_11664).
* beta-D-Glucose <=> D-Glucono-1,5-lactone. beta-D-Glucose + NADP+ <=> D-Glucono-1,5-lactone + NADPH + H+ (R01521, EC 1.1.1.47). Catalysed by glucose 1-dehydrogenase: gdh.
* 2-Deoxy-D-ribose 1-phosphate <=> 2-Deoxy-D-ribose 5-phosphate (R02749, EC 5.4.2.7). Catalysed by phosphopentomutase: deoB.
* 2-Deoxy-D-ribose 5-phosphate <=> D-Glyceraldehyde 3-phosphate. 2-Deoxy-D-ribose 5-phosphate <=> D-Glyceraldehyde 3-phosphate + Acetaldehyde (R01066, EC 4.1.2.4). Catalysed by deoxyribose-phosphate aldolase: deoC (HMPREF0351_10039).
* Deoxyribose <=> 2-Deoxy-D-ribose 5-phosphate. 2-Deoxy-D-ribose 5-phosphate + ADP <=> Deoxyribose + ATP (R02750, EC 2.7.1.15). Catalysed by ribokinase: rbsK.
* 2-Amino-2-deoxy-D-gluconate => D-Glucosaminate-6-phosphate. 2-Amino-2-deoxy-D-gluconate + Protein N(pi)-phospho-L-histidine <=> D-Glucosaminate-6-phosphate + Protein histidine (R10407, EC 2.7.1.203). Catalysed by D-glucosaminate PTS system EIIC component: manY (HMPREF0351_11509); D-glucosaminate PTS system EIID component: manZ (HMPREF0351_11508).

This pathway is Pentose phosphate pathway - Enterococcus faecium DO.
KEGG pathway efu00030
Class: Metabolism > Carbohydrate metabolism

The pentose phosphate pathway is a process of glucose turnover that produces NADPH as reducing equivalents and pentoses as essential parts of nucleotides. There are two different phases in the pathway. One is irreversible oxidative phase in which glucose-6P is converted to ribulose-5P by oxidative decarboxylation, and NADPH is generated. The other is reversible non-oxidative phase in which phosphorylated sugars are interconverted to generate xylulose-5P, ribulose-5P, and ribose-5P. Phosphoribosyl pyrophosphate (PRPP) formed from ribose-5P is an activated compound used in the biosynthesis of histidine and purine/pyrimidine nucleotides. This pathway map also shows the Entner-Doudoroff pathway where 6-P-gluconate is dehydrated and then cleaved into pyruvate and glyceraldehyde-3P.

## Modules complete in this genome
* Glucuronate degradation, glucuronate => pyruvate + glyceraldehyde-3P (M00061)
* PRPP biosynthesis, ribose-5P => PRPP (M00005)
* Pentose phosphate pathway, oxidative phase, glucose-6P => ribulose-5P (M00006)
* Galacturonate degradation, bacteria, galacturonate => pyruvate + glyceraldehyde-3P (M00631)
